Path2Models BMID000000142416: D-Glutamine and D-glutamate metabolism
Organism: Listeria monocytogenes FSL R2-561
6 reactions and 8 genes.
The model assigns no subsystems; reactions are grouped by the KEGG pathway of their KEGG reaction, so a group may be only a fragment of its pathway. Arrows are two-way because the pipeline did not curate directions.

- H(+) + ADP + phosphate + UDP-N-acetylmuramoyl-L-alanyl-D-glutamate(4-) <=> UDP-N-acetylmuramoyl-L-alaninate(3-) + ATP + D-glutamate in the intracellular. UDP-N-acetylmuramoyl-L-alanine:D-glutamate ligase(ADP-forming) (EC 6.3.2.9), encoded by LMKG_00288.
- L-glutamate <=> D-glutamate in the intracellular. glutamate racemase (EC 5.1.1.3), encoded by LMKG_03116.
- H(+) + UDP-N-acetylmuramoyl-L-alaninate(3-) + ADP + phosphate <=> ATP + L-alanine zwitterion + UDP-N-acetyl-alpha-D-muramate in the intracellular. UDP-N-acetylmuramate:L-alanine ligase (ADP-forming) (EC 6.3.2.8), encoded by LMKG_00596.
- H2O + L-glutamine zwitterion <=> NH4(+) + L-glutamate in the intracellular. L-Glutamine amidohydrolase (EC 1.4.1.13, 1.4.7.1, 3.5.1.2, 3.5.1.38, 4.3.3.6, 6.3.5.4, 6.3.5.5), encoded by LMKG_00921.
- H2O + NADP(+) + L-glutamate <=> H(+) + NH4(+) + 2-oxoglutarate + NADPH in the intracellular. L-Glutamate:NADP+ oxidoreductase (deaminating) (EC 1.4.1.13, 1.4.1.2, 1.4.1.3, 1.4.1.4), encoded by LMKG_01335 or LMKG_00438 or LMKG_02619 or LMKG_02620.
- H2O + NAD(+) + L-glutamate <=> H(+) + NADH(2-) + NH4(+) + 2-oxoglutarate in the intracellular. L-glutamate:NAD+ oxidoreductase (deaminating) (EC 1.4.1.2, 1.4.1.3, 1.4.1.4), encoded by LMKG_01335 or LMKG_00438 or LMKG_02619 or LMKG_02620.

Genes: LMKG_01335, LMKG_00438, LMKG_02619, LMKG_02620, LMKG_00596, LMKG_00288, LMKG_03116, LMKG_00921